AGORA2 Helicobacter pylori R055a: genome-scale metabolic model of Helicobacter pylori R055a (version 2.01)
AGORA2 reconstructs the metabolism of human-associated microbes: drafts from KBase/ModelSEED refined with the DEMETER pipeline (Heinken et al. 2023, PMID 36658342).

The model has 1283 reactions, 1327 metabolites and 607 genes. Metabolites by compartment: cytoplasm 1101, extracellular 113, periplasm 113.
Reactions are grouped by the subsystem they have in other AGORA2 strains.

Subsystems (reactions, genes):
- Transport, periplasmatic: 217, 0
- Glycerophospholipid metabolism: 143, 31
- Exchange/demand reaction: 126, 102
- Fatty acid synthesis: 100, 6
- Nucleotide interconversion: 52, 29
- Cell wall biosynthesis: 35, 26
- Lipopolysaccharide biosynthesis: 31, 20
- Folate metabolism: 25, 20
- Arginine and proline metabolism: 24, 33
- Glycolysis/gluconeogenesis: 21, 20
- Ubiquinone and other terpenoid-quinone biosynthesis: 19, 8
- Pentose phosphate pathway: 19, 16
- Peptide metabolism: 18, 2
- Xenobiotics metabolism: 18, 9
- Citric acid cycle: 17, 15
- Valine, leucine, and isoleucine metabolism: 15, 8
- Glycine, serine, alanine, and threonine metabolism: 15, 16
- NAD metabolism: 14, 11
- Terpenoid backbone biosynthesis: 14, 9
- Lysine metabolism: 13, 15
- Tryptophan metabolism: 13, 20
- Methionine and cysteine metabolism: 13, 12
- Flavonoid, isoflavonoid, and polyphenol metabolism: 13, 8
- Vitamin B6 metabolism: 12, 13
- CoA synthesis: 11, 10
- Purine synthesis: 11, 6
- Miscellaneous: 11, 19
- Vitamin B2 metabolism: 11, 11
- Purine catabolism: 10, 11
- Vitamin B12 metabolism: 10, 1
- Alanine and aspartate metabolism: 10, 10
- Phenylalanine metabolism: 10, 12
- Pyrimidine synthesis: 9, 11
- Glutathione metabolism: 8, 5
- Fatty acid oxidation: 8, 5
- Aminosugar metabolism: 8, 11
- Biotin metabolism: 8, 8
- Heme synthesis: 8, 8
- Fructose and mannose metabolism: 8, 10
- Pyrimidine catabolism: 7, 6
- Pyruvate metabolism: 7, 13
- Glutamate metabolism: 7, 8
- Thiamine metabolism: 7, 12
- Propanoate metabolism: 6, 8
- Pentose and glucuronate interconversions: 6, 7
- Respiration: 6, 6
- Tyrosine metabolism: 5, 5
- Sulfur metabolism: 5, 7
- Urea cycle: 5, 8
- Nucleotide sugar metabolism: 4, 2
- Phenylpropanoid biosynthesis: 4, 2
- Drug metabolism: 4, 1
- Galactose metabolism: 4, 8
- Cholesterol metabolism: 4, 3
- O-glycan degradation: 4, 1
- Unassigned: 4, 3
- Beta-alanine metabolism: 3, 4
- N-glycan degradation: 3, 3
- Bile acid metabolism: 3, 1
- Tetrahydrobiopterin metabolism: 3, 2
- Methane metabolism: 3, 2
- Inositol phosphate metabolism: 3, 4
- ROS detoxification: 3, 7
- Ascorbate and aldarate metabolism: 2, 3
- Zeatin biosynthesis: 2, 2
- Aminobenzoate degradation: 2, 2
- Nucleotide salvage pathway: 2, 3
- Atrazine degradation: 2, 2
- Oxidative phosphorylation: 2, 3
- Squalene and cholesterol synthesis: 2, 3
- tRNA Charging: 2, 3
- Glyoxylate and dicarboxylate metabolism: 2, 1
- Selenoamino acid metabolism: 2, 2
- Histidine metabolism: 2, 3
- Taurine and hypotaurine metabolism: 2, 4
- Limonene and pinene degradation: 2, 2
- Vitamin A metabolism: 2, 2
- Benzoate degradation: 1, 1
- Butanoate metabolism: 1, 2
- Carbon fixation pathways in prokaryotes: 1, 2
- Plant polysaccharide degradation: 1, 1
- Steroid metabolism: 1, 1
- Transport, extracellular: 1, 0
- C5-branched dibasic acid metabolism: 1, 2
- Geraniol degradation: 1, 2
- Sphingolipid metabolism: 1, 2
- Histone phosphorylation: 1, 2
- Naphthalene degradation: 1, 1
- Cyanoamino acid metabolism: 1, 2
- Starch and sucrose metabolism: 1, 1
- Isoquinoline alkaloid biosynthesis: 1, 1
- Others: 1, 2
- Bile acid synthesis: 1, 1
- Reactions with no subsystem: 1, 0